Valine, leucine and isoleucine degradation in an organism or community that the file does not name
Subsystem of SRR9205724.asm1 (Gibbons-Lab/2021_microbiome_course_data), a genome-scale metabolic model of an organism or community that the file does not name. It holds 9 reactions and 8 genes.
The model file names no subsystems; reactions are grouped by the subsystem or pathway that their identifiers have in BiGG, VMH, KEGG or MetaCyc, so a group may be only a fragment of its pathway.

1. Methylcrotonoyl-CoA carboxylase (MCCC), EC 6.4.1.4
   3-Methylbut-2-enoyl-CoA + ATP + Bicarbonate -> 3-Methylglutaconyl-CoA + ADP + H+ + Phosphate  (cytosol)
   Genes: k141_88_25 or (k141_88_23 and k141_88_25)

2. Methylglutaconyl-CoA hydratase (MGCH), EC 4.2.1.18
   3-Methylglutaconyl-CoA + H2O <-> Hydroxymethylglutaryl CoA  (cytosol)

3. 2-oxoisovalerate dehydrogenase (acylating; 4-methyl-2-oxopentaoate) (OIVD1r), EC 1.2.1.25
   4-Methyl-2-oxopentanoate + Coenzyme A + Nicotinamide adenine dinucleotide <-> CO2 + Isovaleryl-CoA + Nicotinamide adenine dinucleotide - reduced  (cytosol)
   Genes: (k141_117_30 and k141_33_29) or (k141_33_29 and k141_33_30) or (k141_33_29 and k141_87_72) or (k141_117_30 and k141_33_29 and k141_33_30) or (k141_33_29 and k141_33_30 and k141_87_72)

4. 2-oxoisovalerate dehydrogenase (acylating; 3-methyl-2-oxobutanoate) (OIVD2), EC 1.2.1.25
   3-Methyl-2-oxobutanoate + Coenzyme A + Nicotinamide adenine dinucleotide -> CO2 + Isobutyryl-CoA + Nicotinamide adenine dinucleotide - reduced  (cytosol)
   Genes: (k141_117_30 and k141_33_29) or (k141_33_29 and k141_33_30) or (k141_33_29 and k141_87_72) or (k141_117_30 and k141_33_29 and k141_33_30) or (k141_33_29 and k141_33_30 and k141_87_72)

5. 2-oxoisovalerate dehydrogenase (acylating; 3-methyl-2-oxopentanoate) (OIVD3), EC 1.2.1.25
   (S)-3-Methyl-2-oxopentanoate + Coenzyme A + Nicotinamide adenine dinucleotide -> 2-Methylbutanoyl-CoA + CO2 + Nicotinamide adenine dinucleotide - reduced  (cytosol)
   Genes: (k141_117_30 and k141_33_29) or (k141_33_29 and k141_33_30) or (k141_33_29 and k141_87_72) or (k141_117_30 and k141_33_29 and k141_33_30) or (k141_33_29 and k141_33_30 and k141_87_72)

6. 2-oxoisovalerate dehydrogenase (acylating; 3-methyl-2-oxopentanoate) (ACOADH1), EC 1.3.99.3
   2-Methylbutanoyl-CoA + Flavin adenine dinucleotide oxidized -> Trans-2-Methylbut-2-enoyl-CoA + Flavin adenine dinucleotide reduced  (cytosol)

7. 2 Methylprop 2 enoyl CoA  2 Methylbut 2 enoyl CoA (ECOAH9ir), EC 4.2.1.17
   Trans-2-Methylbut-2-enoyl-CoA + H2O -> (S)-3-Hydroxy-2-methylbutyryl-CoA  (cytosol)
   Genes: k141_111_22

8. 3 hydroxyacyl CoA dehydrogenase  2 Methylacetoacetyl CoA (HACD9), EC 1.1.1.178, 1.1.1.35
   (S)-3-Hydroxy-2-methylbutyryl-CoA + Nicotinamide adenine dinucleotide <-> 2-Methyl-3-acetoacetyl-CoA + H+ + Nicotinamide adenine dinucleotide - reduced  (cytosol)
   Genes: k141_115_24

9. 2-Methylacetyl-CoA thiolase (MACCOAT), EC 2.3.1.16, 2.3.1.9
   2-Methyl-3-acetoacetyl-CoA + Coenzyme A -> Acetyl-CoA + Propanoyl-CoA  (cytosol)

Genes: k141_111_22, k141_115_24, k141_88_25, k141_88_23, k141_117_30, k141_33_29, k141_33_30, k141_87_72